SRR9222112.asm1 (Gibbons-Lab/2021_microbiome_course_data): Arginine and proline metabolism
Organism: an organism or community that the file does not name
35 reactions and 24 genes.
The model file names no subsystems; reactions are grouped by the subsystem or pathway that their identifiers have in BiGG, VMH, KEGG or MetaCyc, so a group may be only a fragment of its pathway.

1. Acetylornithine deacetylase (ACODA), EC 3.5.1.14, 3.5.1.16
   N2-Acetyl-L-ornithine + H2O → Acetate + Ornithine  (cytosol)
   Genes: k79_44_99

2. Ornithine Decarboxylase (ORNDC), EC 4.1.1.17
   H+ + Ornithine → CO2 + Putrescine  (cytosol)
   Genes: k79_104_12 or k79_76_17

3. Putrescine acetyltransferase (PTRCAT1), EC 2.3.1.57
   Acetyl-CoA + Putrescine → N Acetylputrescine + CoA + H+  (cytosol)
   Genes: k79_152_36 or k79_43_29

4. N acetylputrescine oxygen oxireductase  deaminating (APRTO2), EC 1.4.3.4
   N Acetylputrescine + H2O + O2 → Hydrogen peroxide + N4 Acetylaminobutanal + Ammonium  (cytosol)

5. N4 AcetylaminobutanalNAD oxidoreductase (NABTNO), EC 1.2.1.3
   H2O + N4 Acetylaminobutanal + NAD+ → 4 Acetamidobutanoate + 2 H+ + NADH  (cytosol)
   Genes: k79_32_101

6. Putrescine Transaminase (PTRCTA), EC 2.6.1.29, 2.6.1.82
   2-Oxoglutarate + Putrescine → 4-Aminobutanal + L-Glutamate  (cytosol)
   Genes: k79_97_12

7. Aminobutyraldehyde dehydrogenase (ABUTD), EC 1.2.1.-, 1.2.1.19, 1.2.1.3
   4-Aminobutanal + H2O + NAD+ → 4-Aminobutanoate + 2 H+ + NADH  (cytosol)
   Genes: k79_32_101

8. 4-aminobutyrate transaminase (ABTA), EC 2.6.1.19
   4-Aminobutanoate + 2-Oxoglutarate → L-Glutamate + Succinic semialdehyde  (cytosol)
   Genes: k79_54_2 or k79_97_12

9. N-acetylglutamate synthase (ACGS), EC 2.3.1.1
   Acetyl-CoA + L-Glutamate → N-Acetyl-L-glutamate + CoA + H+  (cytosol)
   Genes: k79_46_4

10. Acetylornithine transaminase (ACOTA), EC 2.6.1.11
   N2-Acetyl-L-ornithine + 2-Oxoglutarate ⇌ N-Acetyl-L-glutamate 5-semialdehyde + L-Glutamate  (cytosol)
   Genes: k79_54_2 or k79_97_12

11. N-acetyl-g-glutamyl-phosphate reductase (AGPR), EC 1.2.1.38
   N-Acetyl-L-glutamate 5-semialdehyde + NADP+ + Phosphate ⇌ N-Acetyl-L-glutamyl 5-phosphate + H+ + NADPH  (cytosol)

12. Ornithine transaminase (ORNTA), EC 2.6.1.13
   2-Oxoglutarate + Ornithine ⇌ L-Glutamate 5-semialdehyde + L-Glutamate  (cytosol)
   Genes: k79_97_12

13. L-glutamate 5-semialdehyde dehydratase (spontaneous) (G5SADs)
   L-Glutamate 5-semialdehyde → 1-Pyrroline-5-carboxylate + H2O + H+  (cytosol)
   Genes: none (spontaneous)

14. Pyrroline-5-carboxylate reductase (P5CR), EC 1.5.1.2
   1-Pyrroline-5-carboxylate + 2 H+ + NADPH → NADP+ + L-Proline  (cytosol)
   Genes: k79_122_100

15. Pyrroline-5-carboxylate reductase(nadh) (P5CRx), EC 1.5.1.2, 1.5.99.8
   1-Pyrroline-5-carboxylate + 2 H+ + NADH → NAD+ + L-Proline  (cytosol)
   Genes: k79_122_100

16. Succinate-semialdehyde dehydrogenase (NAD) (SSALx), EC 1.2.1.16, 1.2.1.24
   H2O + NAD+ + Succinic semialdehyde → 2 H+ + NADH + Succinate  (cytosol)
   Genes: k79_109_70 or k79_32_101 or k79_61_78

17. Succinate-semialdehyde dehydrogenase (NADP) (SSALy), EC 1.2.1.16, 1.2.1.79
   H2O + NADP+ + Succinic semialdehyde → 2 H+ + NADPH + Succinate  (cytosol)
   Genes: k79_32_101 or k79_61_78

18. Spermidine synthase (SPMS), EC 2.5.1.16
   S-Adenosylmethioninamine + Putrescine → 5-Methylthioadenosine + H+ + Spermidine  (cytosol)
   Genes: k79_104_10

19. Methylthioadenosine nucleosidase (MTAN), EC 3.2.2.16, 3.2.2.9
   5-Methylthioadenosine + H2O → 5-Methylthio-D-ribose + Adenine  (cytosol)
   Genes: k79_24_50

20. 5-methylthioribose kinase (MTRK), EC 2.7.1.100
   5-Methylthio-D-ribose + ATP → 5-Methylthio-5-deoxy-D-ribose 1-phosphate + ADP + H+  (cytosol)

21. 5-methylthioribose-1-phosphate isomerase (MTRI), EC 5.3.1.23
   5-Methylthio-5-deoxy-D-ribose 1-phosphate ⇌ 5-Methylthio-5-deoxy-D-ribulose 1-phosphate  (cytosol)

22. 5-Methylthio-5-deoxy-D-ribulose 1-phosphate dehydratase (MDRPD), EC 4.2.1.109
   5-Methylthio-5-deoxy-D-ribulose 1-phosphate → 2,3-diketo-5-methylthio-1-phosphopentane + H2O  (cytosol)

23. Ornithine carbamoyltransferase (OCBT), EC 2.1.3.3
   Carbamoyl phosphate + Ornithine ⇌ L-Citrulline + H+ + Phosphate  (cytosol)

24. Adenosylmethionine decarboxylase (ADMDC), EC 4.1.1.50
   S-Adenosyl-L-methionine + H+ → S-Adenosylmethioninamine + CO2  (cytosol)
   Genes: k79_104_11

25. Aminopeptidase (pro-gly) (AMPTASEPG)
   H2O + L-Prolinylglycine → Glycine + L-Proline  (cytosol)
   Genes: k79_24_12 or k79_43_41

26. Carbamoyl-phosphate synthase (glutamine-hydrolysing) (CBPS), EC 6.3.5.5
   2 ATP + L-Glutamine + H2O + Bicarbonate → 2 ADP + Carbamoyl phosphate + L-Glutamate + 2 H+ + Phosphate  (cytosol)
   Genes: k79_44_56 or k79_44_58 or k79_44_59 or (k79_44_58 and k79_44_59)

27. Argininosuccinate lyase (ARGSL), EC 4.3.2.1
   N(omega)-(L-Arginino)succinate ⇌ L-Arginine + Fumarate  (cytosol)

28. Arginine decarboxylase (ARGDC), EC 4.1.1.19
   L-Arginine + H+ → Agmatine + CO2  (cytosol)
   Genes: k79_104_12

29. Agmatinase (AGMT), EC 3.5.3.11
   Agmatine + H2O → Putrescine + Urea  (cytosol)
   Genes: k79_104_9

30. L Arginine pyruvate transaminase (ARUH), EC 2.6.1.84
   L-Arginine + Pyruvate ⇌ 2-Oxoarginine + L-Alanine  (cytosol)
   Genes: k79_46_20

31. L erythro 4 Hydroxyglutamate2 oxoglutarate aminotransferase (EHGLAT), EC 2.6.1.23
   2-Oxoglutarate + L erythro 4 Hydroxyglutamate → 4 Hydroxy 2 oxoglutarate + L-Glutamate  (cytosol)
   Genes: k79_134_121 or k79_46_20 or k79_75_24

32. L hydroxyproline reductase  NAD (HPROa), EC 1.5.1.12, 1.5.1.2
   L 1 Pyrroline 3 hydroxy 5 carboxylate + 2 H+ + NADH → Trans 4 Hydroxy L proline + NAD+  (cytosol)
   Genes: k79_122_100

33. L hydroxyproline reductase  NADP (HPROb), EC 1.5.1.12, 1.5.1.2
   L 1 Pyrroline 3 hydroxy 5 carboxylate + 2 H+ + NADPH ⇌ Trans 4 Hydroxy L proline + NADP+  (cytosol)
   Genes: k79_122_100

34. Trans-4-Hydroxy-L-proline:NAD+ 5-oxidoreductase Arginine and proline metabolism EC:1.5.1.2 (HPROx), EC 1.5.1.12
   Trans 4 Hydroxy L proline + NAD+ ⇌ L 1 Pyrroline 3 hydroxy 5 carboxylate + 2 H+ + NADH  (cytosol)
   Genes: k79_122_100

35. PY5CDHE
   L 1 Pyrroline 3 hydroxy 5 carboxylate + 2 H2O + NADP+ → L erythro 4 Hydroxyglutamate + H+ + NADPH  (cytosol)

Genes: k79_54_2, k79_97_12, k79_32_101, k79_46_4, k79_44_99, k79_104_11, k79_104_9, k79_24_12, k79_43_41, k79_104_12, k79_46_20, k79_44_56, k79_44_58, k79_44_59, k79_134_121, k79_75_24, k79_122_100, k79_24_50, k79_76_17, k79_152_36, k79_43_29, k79_104_10, k79_109_70, k79_61_78